# Cardiolipin Biosynthesis CL(14:0/21:0/24:0/25:0) (SMP0276848)

Organism: Mus musculus
Category: Metabolite Pathway / Metabolic
Propagated by homology from SMP0202454

## Summary
Cardiolipin (CL) is an important component of the inner mitochondrial membrane where it constitutes about 20% of the total lipid composition. It is essential for the optimal function of numerous enzymes that are involved in mitochondrial energy metabolism (Wikipedia). Cardiolipin biosynthesis occurs mainly in the mitochondria, but there also exists an alternative synthesis route for CDP-diacylglycerol that takes place in the endoplasmic reticulum. This second route may supplement this pathway. All membrane-localized enzymes are coloured dark green in the image. First, dihydroxyacetone phosphate (or glycerone phosphate) from glycolysis is used by the cytosolic enzyme glycerol-3-phosphate dehydrogenase [NAD(+)] to synthesize sn-glycerol 3-phosphate. Second, the mitochondrial outer membrane enzyme glycerol-3-phosphate acyltransferase esterifies an acyl-group to the sn-1 position of sn-glycerol 3-phosphate to form 1-acyl-sn-glycerol 3-phosphate (lysophosphatidic acid or LPA). Third, the enzyme 1-acyl-sn-glycerol-3-phosphate acyltransferase converts LPA into phosphatidic acid (PA or 1,2-diacyl-sn-glycerol 3-phosphate) by esterifying an acyl-group to the sn-2 position of the glycerol backbone. PA is then transferred to the inner mitochondrial membrane to continue cardiolipin synthesis. Fourth, magnesium-dependent phosphatidate cytidylyltransferase catalyzes the conversion of PA into CDP-diacylglycerol. Fifth, CDP-diacylglycerol--glycerol-3-phosphate 3-phosphatidyltransferase synthesizes phosphatidylglycerophosphate (PGP). Sixth, phosphatidylglycerophosphatase and protein-tyrosine phosphatase dephosphorylates PGP to form phosphatidylglycerol (PG). Last, cardiolipin synthase catalyzes the synthesis of cardiolipin by transferring a phosphatidyl group from a second CDP-diacylglycerol to PG. It requires a divalent metal cation cofactor.

## References
PMID 3027100, PMID 3755721, PMID 3015943, PMID 1721057, PMID 16682971, PMID 16141072